Thiamine metabolism in Bacillus thuringiensis serovar kurstaki str T03a001
Subsystem of AGORA2 Bacillus thuringiensis serovar kurstaki str T03a001, a genome-scale metabolic model of Bacillus thuringiensis serovar kurstaki str T03a001, version 2.01. It holds 15 reactions and 18 genes.

1. 4-amino-5-hydroxymethyl-2-methylpyrimidine synthetase (AHMMPS)
   5-amino-1-(5-phospho-D-ribosyl)imidazole + H2O => 4-Amino-5-hydroxymethyl-2-methylpyrimidine + glycolaldehyde + 0.5 O2 + phosphate  (cytosol)
   Genes: BTHUR0006_RS24440

2. hydroxymethylpyrimidine kinase (ATP) (HMPK1), EC 2.7.1.49
   4-Amino-5-hydroxymethyl-2-methylpyrimidine + ATP => 4-Amino-2-methyl-5-phosphomethylpyrimidine + ADP + H+  (cytosol)
   Genes: BTHUR0006_RS03650

3. phosphomethylpyrimidine kinase (PMPK), EC 2.7.4.7
   4-Amino-2-methyl-5-phosphomethylpyrimidine + ATP => 2-Methyl-4-amino-5-hydroxymethylpyrimidine diphosphate + ADP  (cytosol)
   Genes: 527023.3.2560_18.peg

4. thiamine-phosphate diphosphorylase (TMPPP), EC 2.5.1.3
   2-Methyl-4-amino-5-hydroxymethylpyrimidine diphosphate + 4-Methyl-5-(2-phosphoethyl)-thiazole + H+ => Diphosphate + Thiamin monophosphate  (cytosol)
   Genes: BTHUR0006_RS02430

5. Thiamine-phosphate diphosphorylase (TMPPP_1)
   2-Methyl-4-amino-5-hydroxymethylpyrimidine diphosphate + 4-Methyl-5-[2-(phosphonooxy)ethyl]-1,3-thiazole-2-carboxylate + 2 H+ <=> CO2 + Diphosphate + Thiamin monophosphate  (cytosol)
   Genes: 527023.3.2105_5.peg

6. 4-amino-2-methyl-5-phosphomethylpyrimidine synthetase (AMPMS2)
   5-amino-1-(5-phospho-D-ribosyl)imidazole + H2O + NAD+ => 4-Amino-2-methyl-5-phosphomethylpyrimidine + 2 Formate + 3 H+ + NADH  (cytosol)

7. 4-amino-2-methyl-5-phosphomethylpyrimidine synthetase (AMPMS3)
   5-amino-1-(5-phospho-D-ribosyl)imidazole + S-Adenosyl-L-methionine => 4-Amino-2-methyl-5-phosphomethylpyrimidine + carbon monoxide + 5-Deoxyadenosine + Formate + 2 H+ + L-methionine  (cytosol)
   Genes: 527023.3.1528_16.peg

8. Glycine oxidase (GLYO), EC 1.4.3.19
   Glycine + O2 => Hydrogen peroxide + Iminoglycine  (cytosol)
   Genes: 527023.3.2556.peg

9. Thiazole synthase (DXYTST)
   1-deoxy-D-xylulose 5-phosphate + Iminoglycine + Thiocarboxy-[ThiS protein] <=> 2-[(2R,5Z)-2-Carboxy-4-methylthiazol-5(2H)-ylidene]ethyl phosphate + 2 H2O + H+ + [ThiS protein]  (cytosol)
   Genes: 527023.3.2558.peg

10. Glycine oxidase (GLYO1), EC 1.4.3.19, 1.4.3.3
   Glycine + H2O + O2 => glyoxylate + Hydrogen peroxide + Ammonium  (cytosol)
   Genes: BTHUR0006_RS03630

11. tRNA uracil 4-sulfurtransferase (THII)
   Adenylyl-[ThiS protein] + S-sulfanylcysteine-[IscS protein] + NADPH <=> AMP + HS-[IscS protein] + NADP+ + Thiocarboxy-[ThiS protein]  (cytosol)
   Genes: 527023.3.1039_21.peg

12. thiazole phosphate synthesis (THZPSN)
   ATP + L-cysteine + 1-deoxy-D-xylulose 5-phosphate + L-tyrosine => 4-Hydroxy-benzyl alcohol + 4-Methyl-5-(2-phosphoethyl)-thiazole + L-alanine + AMP + CO2 + H2O + H+ + Diphosphate  (cytosol)
   Genes: (BTHUR0006_RS21125 or BTHUR0006_RS20640) and unknown gene and BTHUR0006_RS03640 and BTHUR0006_RS03645 and unknown gene and BTHUR0006_RS03635

13. Thiamin Pyrophosphokinase (Ec 2.7.6.2) (TMDPK)
   ATP + Thiamin => AMP + H+ + Thiamine diphosphate  (cytosol)
   Genes: BTHUR0006_RS18345

14. thiaminase (TMN), EC 3.5.99.2
   H2O + Thiamin => 4-Amino-5-hydroxymethyl-2-methylpyrimidine + 4-Methyl-5-(2-hydroxyethyl)-thiazole + H+  (cytosol)
   Genes: BTHUR0006_RS12030

15. hydroxyethylthiazole kinase (HETZK), EC 2.7.1.50
   4-Methyl-5-(2-hydroxyethyl)-thiazole + ATP => 4-Methyl-5-(2-phosphoethyl)-thiazole + ADP + H+  (cytosol)
   Genes: BTHUR0006_RS02435

Genes: BTHUR0006_RS24440, 527023.3.1528_16.peg, 527023.3.2558.peg, 527023.3.2556.peg, BTHUR0006_RS03630, BTHUR0006_RS02435, BTHUR0006_RS03650, 527023.3.2560_18.peg, 527023.3.1039_21.peg, BTHUR0006_RS21125, BTHUR0006_RS20640, BTHUR0006_RS03640, BTHUR0006_RS03645, BTHUR0006_RS03635, BTHUR0006_RS18345, BTHUR0006_RS12030, BTHUR0006_RS02430, 527023.3.2105_5.peg